Sulfur cycle - Streptomyces sp. CNQ-509
KEGG pathway strc01320
Organism: Streptomyces sp. CNQ-509 (Prokaryotes > Bacteria > Actinomycetota > Streptomyces)
Projected from a reference pathway through KEGG orthologs, so not all of it need apply to this organism.
Class: Pathway map

Sulfur is one of the six most common chemical elements CHNOPS that constitute living organisms. This map shows a biogeochemical cycle of sulfur compounds and how different microorganisms are responsible for chemical transformations under different environments including atmospheric, hydrospheric and lithospheric environments. Details of chemical reactions and responsible enzymes are shown in map00920 for Sulfur metabolism. Here chemical transformations are represented by KEGG modules, including sulfur reduction from elemental sulfur to hydrogen sulfide by sulfur-reducing bacteria and archaea, sulfide oxidation from hydrogen sulfide to elemental sulfur by sulfur-oxidizing phototrophs, sulfur oxidataion from thiosulfate to sulfate by sulfur-oxidizing chemotrophs, dissimilatory sulfate reduction by sulfate-reducing bacteria and archaea, and assimilatory sulfate reduction by both prokaryotes and eukaryotes excluding animals.

Assimilatory sulfate reduction, sulfate => H2S (module M00176, complete in this genome):
1. Sulfate => Adenylyl sulfate. ATP + Sulfate <=> Diphosphate + Adenylyl sulfate (R00529, EC 2.7.7.4). Catalysed by sulfate adenylyltransferase subunit 1: AA958_05975; sulfate adenylyltransferase subunit 2: AA958_05980.
2. Adenylyl sulfate => 3'-Phosphoadenylyl sulfate. ATP + Adenylyl sulfate <=> ADP + 3'-Phosphoadenylyl sulfate (R00509, EC 2.7.1.25). Catalysed by adenylylsulfate kinase: AA958_05985.
3. 3'-Phosphoadenylyl sulfate => Sulfite. Thioredoxin + 3'-Phosphoadenylyl sulfate <=> Thioredoxin disulfide + Sulfite + Adenosine 3',5'-bisphosphate (R02021, EC 1.8.4.8). Catalysed by phosphoadenosine phosphosulfate reductase: AA958_28145.
4. Sulfite => Hydrogen sulfide. Hydrogen sulfide + 6 Oxidized ferredoxin + 3 H2O <=> Sulfite + 6 Reduced ferredoxin + 6 H+ (R00859, EC 1.8.7.1). Catalysed by sulfite reductase (ferredoxin): AA958_28140.

Further reactions:
Hydrogen sulfide => L-Cysteine. O-Acetyl-L-serine + Hydrogen sulfide <=> L-Cysteine + Acetate (R00897, EC 2.5.1.47). Catalysed by cysteine synthase: AA958_01830.

Other genes on the map:
AA958_21620: membrane protein [K16937; EC 1.8.5.2]
AA958_29130: membrane protein [K16937; EC 1.8.5.2]

Modules complete in this genome:
Assimilatory sulfate reduction, sulfate => H2S (M00176)
